Sulfur metabolism in an organism or community that the file does not name
Subsystem of gapfilled_cpd00009_c0 (C-CoMP-STC/GEM-mit1002), a genome-scale metabolic model of an organism or community that the file does not name. It holds 3 reactions and 7 genes.
The model file names no subsystems; reactions are grouped by the subsystem or pathway that their identifiers have in BiGG, VMH, KEGG or MetaCyc, so a group may be only a fragment of its pathway.

1. thiosulfate:cyanide sulfurtranserase (rxn01416_c0), EC 2.8.1.1
   HCN + H2S2O3 ⇌ H+ + Sulfite + Thiocyanate  (cytosol)
   Genes: 61

2. hydrogen-sulfide:NADP+ oxidoreductase (rxn00623_c0), EC 1.8.1.2, 1.8.2.2
   3 H2O + 3 NADP + H2S ⇌ 3 NADPH + 3 H+ + Sulfite  (cytosol)
   Genes: 3267 and 3266

3. adenosine 3',5'-bisphosphate,sulfite:oxidized-thioredoxin oxidoreductase (3'-phosphoadenosine-5'-phosphosulfate -forming) (rxn05239_c0), EC 1.8.4.8
   3-phosphoadenylylsulfate + trdrd → Adenosine 3-5-bisphosphate + H+ + Sulfite + trdox  (cytosol)
   Genes: 3265 or 2127 or 500 or 1266

Genes: 61, 3265, 2127, 500, 1266, 3267, 3266